Sulfur metabolism in an organism or community that the file does not name
Subsystem of utex1 (iGEM-IISERP/Dry-Lab-2021), a genome-scale metabolic model of an organism or community that the file does not name. It holds 4 reactions and 3 genes.
The model file names no subsystems; reactions are grouped by the subsystem or pathway that their identifiers have in BiGG, VMH, KEGG or MetaCyc, so a group may be only a fragment of its pathway.

1. thiosulfate:cyanide sulfurtranserase (rxn01416), EC 2.8.1.1
   HCN + H2S2O3 <=> Sulfite + Thiocyanate  (cytoplasm)
   Genes: M744_04110 or M744_08040

2. AMP,sulfite:glutathione-disulfide oxidoreductase (rxn03983), EC 1.8.4.9
   AMP + Oxidized glutathione + Sulfite <=> 2 GSH + APS  (cytoplasm)
   Genes: M744_03705

3. AMP,sulfite:(FAD) oxidoreductase (rxn11934), EC 1.8.99.2
   FADH2 + APS => AMP + FAD + Sulfite  (cytoplasm)
   Genes: M744_03705

4. adenosine 3',5'-bisphosphate,sulfite:oxidized-thioredoxin oxidoreductase (rxn05239), EC 1.8.4.8
   3-phosphoadenylylsulfate + trdrd => Adenosine 3-5-bisphosphate + Sulfite + trdox  (cytoplasm)
   Genes: M744_03705

Genes: M744_04110, M744_08040, M744_03705